AGORA2 Leptotrichia goodfellowii DSM 19756: Valine, leucine, and isoleucine metabolism
Organism: Leptotrichia goodfellowii DSM 19756
19 reactions and 9 genes.
Reactions are grouped by the subsystem they have in other AGORA2 strains.

1. (R)-2,3-Dihydroxy-3-methylpentanoate:NADP+ oxidoreductase, EC 1.1.1.86
   (R)-2,3-Dihydroxy-3-methylpentanoate + Nicotinamide adenine dinucleotide phosphate ⇌ (R)-3-Hydroxy-3-methyl-2-oxopentanoate + proton + Nicotinamide adenine dinucleotide phosphate - reduced  (cytoplasm)
   Genes: LEPGO_RS0103565

2. (S)-2-Aceto-2-hydroxybutanoate isomerase, EC 1.1.1.86, 5.4.99.3
   (S)-2-Aceto-2-hydroxybutanoate ⇌ (R)-3-Hydroxy-3-methyl-2-oxopentanoate  (cytoplasm)
   Genes: LEPGO_RS0103565

3. dihydroxy-acid dehydratase (2,3-dihydroxy-3-methylbutanoate), EC 4.2.1.9
   (R)-2,3-Dihydroxy-3-methylbutanoate → 3-methyl-2-oxobutanoate + Water  (cytoplasm)
   Genes: LEPGO_RS0103495

4. 3-methyl-2-oxobutanoate synthase, EC 2.3.3.13, 4.1.3.12
   3-Carboxy-3-hydroxy-4-methylpentanoate + Coenzyme A + proton ⇌ 3-methyl-2-oxobutanoate + Acetyl-CoA + Water  (cytoplasm)
   Genes: LEPGO_RS0103515

5. Valine Transaminase, EC 2.6.1.42, 2.6.1.6
   2-Oxoglutarate + L-valine ⇌ 3-methyl-2-oxobutanoate + L-glutamate  (cytoplasm)
   Genes: LEPGO_RS0108215

6. Isoleucine Transaminase, EC 2.6.1.42
   2-Oxoglutarate + L-isoleucine ⇌ 3-methyl-2-oxopentanoate + L-glutamate  (cytoplasm)
   Genes: LEPGO_RS0108215

7. 2-oxoisovalerate dehydrogenase (acylating; 3-methyl-2-oxopentanoate), EC 1.2.1.25
   3-methyl-2-oxopentanoate + Coenzyme A + Nicotinamide adenine dinucleotide → 2-methylbutanoyl-CoA(4-) + Carbon dioxide + Nicotinamide adenine dinucleotide - reduced  (cytoplasm)

8. Leucine Transaminase, EC 2.6.1.42, 2.6.1.6, 2.6.1.67
   2-Oxoglutarate + L-leucine ⇌ 4-methyl-2-oxopentanoate + L-glutamate  (cytoplasm)
   Genes: LEPGO_RS0108215

9. 2-oxoisovalerate dehydrogenase (acylating; 4-methyl-2-oxopentaoate), EC 1.2.1.25
   4-methyl-2-oxopentanoate + Coenzyme A + Nicotinamide adenine dinucleotide ⇌ Carbon dioxide + Isovaleryl-CoA + Nicotinamide adenine dinucleotide - reduced  (cytoplasm)

10. Dihydroxy-acid dehydratase (2,3-dihydroxy-3-methylpentanoate), EC 4.2.1.9
   (R)-2,3-Dihydroxy-3-methylpentanoate → 3-methyl-2-oxopentanoate + Water  (cytoplasm)
   Genes: LEPGO_RS0103495

11. 3-isopropylmalate dehydrogenase (EC 1.1.1.85)
   3-Carboxy-2-hydroxy-4-methylpentanoate + Nicotinamide adenine dinucleotide ⇌ 3-Carboxy-4-methyl-2-oxopentanoate + proton + Nicotinamide adenine dinucleotide - reduced  (cytoplasm)
   Genes: LEPGO_RS0103555

12. 3-isopropylmalate dehydratase, EC 4.2.1.33
   3-Carboxy-2-hydroxy-4-methylpentanoate ⇌ 2-Isopropylmaleate + Water  (cytoplasm)
   Genes: LEPGO_RS0103535 or LEPGO_RS0103530 or (LEPGO_RS0103535 and LEPGO_RS0103530)

13. 2-isopropylmalate hydratase, EC 4.2.1.33
   2-Isopropylmaleate + Water ⇌ 3-Carboxy-3-hydroxy-4-methylpentanoate  (cytoplasm)
   Genes: LEPGO_RS0103535 or LEPGO_RS0103530 or (LEPGO_RS0103535 and LEPGO_RS0103530)

14. ketol-acid reductoisomerase (2,3-dihydroxy-3-methylbutanoate), EC 1.1.1.86
   (R)-2,3-Dihydroxy-3-methylbutanoate + Nicotinamide adenine dinucleotide phosphate ⇌ (S)-2-Acetolactate + proton + Nicotinamide adenine dinucleotide phosphate - reduced  (cytoplasm)
   Genes: LEPGO_RS0103565

15. 2-Acetolactate pyruvate-lyase (carboxylating), EC 2.2.1.6
   (S)-2-Acetolactate + Thiamine diphosphate ⇌ Hydroxy ethyl Thiamin diphosphate + Pyruvate  (cytoplasm)
   Genes: LEPGO_RS0103510 and LEPGO_RS0103505

16. (S)-2-Aceto-2-hydroxybutanoate pyruvate-lyase (carboxylating), EC 2.2.1.6
   2-Oxobutanoate + Hydroxy ethyl Thiamin diphosphate ⇌ (S)-2-Aceto-2-hydroxybutanoate + Thiamine diphosphate  (cytoplasm)
   Genes: LEPGO_RS0103505 and LEPGO_RS0103510

17. pyruvatethiamin diphosphate acetaldehydetransferase, EC 2.2.1.6
   proton + Pyruvate + Thiamine diphosphate → Carbon dioxide + Hydroxy ethyl Thiamin diphosphate  (cytoplasm)
   Genes: LEPGO_RS0103510 and LEPGO_RS0103505

18. (S)-2-Acetolactate isomerase, EC 5.4.99.3, 1.1.1.86
   (S)-2-Acetolactate ⇌ 2-Oxo-3-hydroxyisovalerate  (cytoplasm)
   Genes: LEPGO_RS0103565

19. ketol-acid reductoisomerase (2,3-dihydroxy-3-methylbutanoate), EC 1.1.1.86
   (R)-2,3-Dihydroxy-3-methylbutanoate + Nicotinamide adenine dinucleotide phosphate ⇌ 2-Oxo-3-hydroxyisovalerate + proton + Nicotinamide adenine dinucleotide phosphate - reduced  (cytoplasm)
   Genes: LEPGO_RS0103565